Membrane Metabolism in an organism or community that the file does not name
Subsystem of bin_2_unicycler (gzampieri/coco_paper), a genome-scale metabolic model of an organism or community that the file does not name. It holds 10 reactions.
The model file names no subsystems; reactions are grouped by the subsystem or pathway that their identifiers have in BiGG, VMH, KEGG or MetaCyc, so a group may be only a fragment of its pathway.

1. FASm220
   3 H+ + (S)-Methylmalonyl-CoA + 2 NADPH + Arachidic acid -> CO2 + CoA + H2O + 2 NADP+ + Methyl behenic acid  (cytosol)

2. FASm240
   3 H+ + (S)-Methylmalonyl-CoA + 2 NADPH + Methyl behenic acid -> CO2 + CoA + H2O + 2 NADP+ + Dimethyl lignoceric acid  (cytosol)

3. FASm260
   3 H+ + (S)-Methylmalonyl-CoA + 2 NADPH + Dimethyl lignoceric acid -> CO2 + CoA + H2O + 2 NADP+ + Tri-methyl hexacosanoate  (cytosol)

4. FASm280
   3 H+ + (S)-Methylmalonyl-CoA + 2 NADPH + Tri-methyl hexacosanoate -> CO2 + CoA + H2O + 2 NADP+ + Tetra-methyl octacosanoate  (cytosol)

5. PDIMAS
   2 H+ + 2 Tetra-methyl octacosanoate + Phthiocerol A -> 2 H2O + Phthiocerol dimycocerosate A (Mtb)  (cytosol)

6. GGLUCT2
   5 L Glutamyl L alanine -> L-Alanine + 5-Oxoproline  (cytosol)

7. PREPTHS
   14 H+ + 2 Malonyl-CoA + 2 (S)-Methylmalonyl-CoA + 10 NADPH + Eicosanoyl-ACP (n-C20:0) -> 2 CO2 + 4 CoA + 5 H2O + 10 NADP+ + Phthiocerol precursor bound ACP  (cytosol)

8. PREPHACPH
   H2O + Phthiocerol precursor bound ACP -> Acyl carrier protein + H+ + Phthiocerol precursor  (cytosol)

9. PHTHDLS
   H+ + Phthiocerol precursor -> CO2 + Phthiodolone  (cytosol)

10. PHTHS
   S-Adenosyl-L-methionine + NADPH + Phthiodolone -> S-Adenosyl-L-homocysteine + NADP+ + Phthiocerol A  (cytosol)